One subsystem of Path2Models BMID000000140620, a genome-scale metabolic model of Komagataella pastoris (strain GS115 / ATCC 20864): 17 reactions and 19 genes.
The model assigns no subsystems; reactions are grouped by the KEGG pathway of their KEGG reaction, so a group may be only a fragment of its pathway. Arrows are two-way because the pipeline did not curate directions.

- H(+) + CoA + (3S)-3-hydroxy-3-methylglutaryl-CoA(5-) ⇌ acetoacetyl-CoA(4-) + H2O + acetyl-CoA(4-) in the intracellular. acetyl-CoA:acetoacetyl-CoA C-acetyltransferase (thioester-hydrolysing, carboxymethyl-forming) (EC 2.3.3.10, 4.1.3.5), encoded by PAS_chr2_1_0191.
- CoA + acetoacetyl-CoA(4-) ⇌ 2 acetyl-CoA(4-) in the intracellular. Acetyl-CoA:acetyl-CoA C-acetyltransferase (EC 2.3.1.16, 2.3.1.9), encoded by PAS_chr1_4_0304.
- CoA + 2-methylacetoacetyl-CoA(4-) ⇌ acetyl-CoA(4-) + propionyl-CoA(4-) in the intracellular. acetyl-CoA:propanoyl-CoA 2-C-acetyltransferase (EC 2.3.1.16, 2.3.1.9), encoded by PAS_chr2_2_0267.
- CoA + NAD(+) + (S)-methylmalonate semialdehyde ⇌ NADH(2-) + CO(2) + propionyl-CoA(4-) in the intracellular. (S)-Methylmalonate semialdehyde:NAD+ oxidoreductase (CoA-propanoylating) (EC 1.2.1.27), encoded by PAS_chr4_0470.
- 2 H(+) + (S)-3-methyl-2-oxovalerate + Thiamine diphosphate ⇌ CO(2) + 2-Methyl-1-hydroxybutyl-TPP in the intracellular. R07603 (EC 1.2.4.4), encoded by PAS_chr2_2_0048.
- H(+) + [Dihydrolipoyllysine-residue (2-methylpropanoyl)transferase] S-(2-methylbutanoyl)dihydrolipoyllysine + Thiamine diphosphate ⇌ 2-Methyl-1-hydroxybutyl-TPP + Enzyme N6-(lipoyl)lysine in the intracellular. R07604 (EC 1.2.4.4), encoded by PAS_chr2_2_0048.
- H(+) + NADH(2-) + Enzyme N6-(lipoyl)lysine ⇌ dihydrolipoylprotein + NAD(+) in the intracellular. enzyme N6-(dihydrolipoyl)lysine:NAD+ oxidoreductase (EC 1.8.1.4), encoded by PAS_chr2_2_0048 or PAS_chr1_3_0094 or PAS_chr2_1_0089 or PAS_chr1_1_0050 or PAS_chr1_4_0593 or PAS_chr2_2_0294 or PAS_chr3_0188.
- dihydrolipoylprotein + 2-methylbutanoyl-CoA ⇌ CoA + [Dihydrolipoyllysine-residue (2-methylpropanoyl)transferase] S-(2-methylbutanoyl)dihydrolipoyllysine in the intracellular. (S)-2-methylbutanoyl-CoA:enzyme N6-(dihydrolipoyl)lysine S-(2-methylbutanoyl)transferase (EC 2.3.1.168), encoded by PAS_chr2_2_0048.
- H2O + NAD(+) + (S)-methylmalonate semialdehyde ⇌ 2 H(+) + NADH(2-) + methylmalonate(2-) in the intracellular. (S)-Methylmalonate semialdehyde:NAD+ oxidoreductase (EC 1.2.1.3), encoded by PAS_chr1_4_0064 or PAS_chr2_1_0853 or PAS_chr3_0987 or PAS_chr4_0043.
- H(+) + NADH(2-) + NH4(+) + 4-methyl-2-oxopentanoate ⇌ L-leucine zwitterion + H2O + NAD(+) in the intracellular. L-leucine:NAD+ oxidoreductase (deaminating) (EC 1.4.1.9), encoded by PAS_chr4_0248.
- 4-methyl-2-oxopentanoate + L-glutamate ⇌ L-leucine zwitterion + 2-oxoglutarate in the intracellular. L-Leucine:2-oxoglutarate aminotransferase (EC 2.6.1.42, 2.6.1.6, 2.6.1.67), encoded by PAS_chr4_0248.
- 3-methyl-2-oxobutanoate + L-glutamate ⇌ L-valine zwitterion + 2-oxoglutarate in the intracellular. L-Valine:2-oxoglutarate aminotransferase (EC 2.6.1.42, 2.6.1.6), encoded by PAS_chr4_0248.
- 2-oxoglutarate + L-isoleucine zwitterion ⇌ (S)-3-methyl-2-oxovalerate + L-glutamate in the intracellular. L-Isoleucine:2-oxoglutarate aminotransferase (EC 2.6.1.42, 2.6.1.67), encoded by PAS_chr4_0248.
- H2O + L-isoleucine zwitterion + dioxygen ⇌ NH4(+) + hydrogen peroxide + (S)-3-methyl-2-oxovalerate in the intracellular. L-Isoleucine:oxygen oxidoreductase (deaminating) (EC 1.4.3.2), encoded by PAS_chr4_0248.
- H(+) + NADH(2-) + NH4(+) + 3-methyl-2-oxobutanoate ⇌ L-valine zwitterion + H2O + NAD(+) in the intracellular. L-Valine:NAD+ oxidoreductase(deaminating) (EC 1.4.1.23, 1.4.1.9), encoded by PAS_chr4_0248.
- 2-oxoglutarate + (S)-3-aminoisobutyric acid zwitterion ⇌ L-glutamate + (S)-methylmalonate semialdehyde in the intracellular. L-3-amino-isobutanoate:2-oxoglutarate aminotransferase (EC 2.6.1.22), encoded by PAS_chr2_1_0107 or PAS_chr4_0677.
- H2O + (S)-3-hydroxyisobutyryl-CoA ⇌ H(+) + CoA + 3-hydroxy-2-isobutyrate in the intracellular. (S)-3-Hydroxyisobutyryl-CoA hydrolase (EC 3.1.2.4), encoded by PAS_chr3_0937.

Subsystem: Valine, leucine and isoleucine degradation